EMBL GEMs Methylovorus glucosetrophus SIP3 4: Threonine and Lysine Metabolism
Organism: Methylovorus glucosetrophus SIP3 4
13 reactions and 16 genes.
The model file names no subsystems; reactions are grouped by the subsystem or pathway that their identifiers have in BiGG, VMH, KEGG or MetaCyc, so a group may be only a fragment of its pathway.

reaction | equation | compartment | EC | gene rule | PMID
Aspartate-semialdehyde dehydrogenase | L-Aspartate 4-semialdehyde + NADP+ + Phosphate ⇌ 4-Phospho-L-aspartate + H+ + NADPH | cytosol | 1.2.1.11 | WP_015830219.1 | -
Aspartate kinase | L-Aspartate + ATP ⇌ 4-Phospho-L-aspartate + ADP | cytosol | 2.7.2.4 | WP_013442915.1 | -
L-allo-threonine dehydrogenase | L-Allo-threonine + NADP+ ⇌ L-2-Amino-3-oxobutanoate + H+ + NADPH | cytosol | 1.1.1.381 | WP_013442198.1 or WP_015831088.1 | -
Dihydrodipicolinate synthase | L-Aspartate 4-semialdehyde + Pyruvate → 2,3-Dihydrodipicolinate + H+ + 2 H2O | cytosol | - | WP_015830051.1 or WP_015830430.1 | -
Dihydrodipicolinate reductase (NADPH) | 2,3-Dihydrodipicolinate + H+ + NADPH → NADP+ + 2,3,4,5-Tetrahydrodipicolinate | cytosol | 1.3.1.26 | WP_015830492.1 | -
Tetrahydrodipicolinate succinylase | H2O + Succinyl-CoA + 2,3,4,5-Tetrahydrodipicolinate → CoA + N-Succinyl-2-L-amino-6-oxoheptanedioate | cytosol | 2.3.1.117 | WP_013441762.1 or WP_015831222.1 | -
Succinyldiaminopimelate transaminase | 2-Oxoglutarate + N-Succinyl-LL-2,6-diaminoheptanedioate ⇌ L-Glutamate + N-Succinyl-2-L-amino-6-oxoheptanedioate | cytosol | 2.6.1.17 | WP_015830016.1 | -
Homoserine kinase | ATP + L-Homoserine → ADP + H+ + O-Phospho-L-homoserine | cytosol | 2.7.1.39 | WP_015829314.1 | -
Threonine synthase | H2O + O-Phospho-L-homoserine → Phosphate + L-Threonine | cytosol | 4.2.3.1 | WP_015829679.1 | -
Succinyl-diaminopimelate desuccinylase | H2O + N-Succinyl-LL-2,6-diaminoheptanedioate → LL-2,6-Diaminoheptanedioate + Succinate | cytosol | 3.5.1.18 | WP_015829717.1 | -
Diaminopimelate epimerase | LL-2,6-Diaminoheptanedioate ⇌ Meso-2,6-Diaminoheptanedioate | cytosol | 5.1.1.7 | WP_013441000.1 | -
Diaminopimelate decarboxylase | Meso-2,6-Diaminoheptanedioate + H+ → CO2 + L-Lysine | cytosol | 4.1.1.20 | WP_015831074.1 | -
Lysine decarboxylase | H+ + L-Lysine → 1,5-Diaminopentane + CO2 | cytosol | 4.1.1.18 | WP_015829688.1 | -